One subsystem of Path2Models BMID000000142355, a genome-scale metabolic model of Faecalibacterium prausnitzii SL3/3: 22 reactions and 24 genes.
The model assigns no subsystems; reactions are grouped by the KEGG pathway of their KEGG reaction, so a group may be only a fragment of its pathway. Arrows are two-way because the pipeline did not curate directions.

reaction | equation | compartment | EC | gene rule | PMID
alpha-D-Glucose 6-phosphate ketol-isomerase | beta-D-fructofuranose 6-phosphate(2-) <=> alpha-D-glucose 6-phosphate(2-) | intracellular | 5.3.1.9 | FPR_06520 | -
alpha-D-Glucose 1-phosphate 1,6-phosphomutase | alpha-D-glucose 6-phosphate(2-) <=> alpha-D-glucose 1-phosphate(2-) | intracellular | 5.4.2.10, 5.4.2.2, 5.4.2.5, 5.4.2.6, 5.4.2.8 | FPR_17190 or FPR_27610 or FPR_28530 | -
UTP:alpha-D-glucose-1-phosphate uridylyltransferase | H(+) + diphosphate(3-) + UDP-D-glucose(2-) <=> H(+) + UTP (3-) + alpha-D-glucose 1-phosphate(2-) | intracellular | 2.7.7.9 | FPR_24280 | -
ATP:alpha-D-glucose-1-phosphate adenylyltransferase | H(+) + ATP + alpha-D-glucose 1-phosphate(2-) <=> diphosphate(3-) + ADP-D-glucose | intracellular | 2.7.7.27 | FPR_13480 or FPR_13490 | -
ADP-glucose:1,4-alpha-D-glucan 4-alpha-D-glucosyltransferase | linear maltodextrin + ADP <=> ADP-D-glucose + linear maltodextrin | intracellular | 2.4.1.21 | FPR_13470 | -
1,4-alpha-D-Glucan:1,4-alpha-D-glucan 6-alpha-D-(1,4-alpha-D-glucano)-transferase | linear maltodextrin <=> starch | intracellular | 2.4.1.18 | FPR_13510 | -
1,4-alpha-D-Glucan:orthophosphate alpha-D-glucosyltransferase | linear maltodextrin + alpha-D-glucose 1-phosphate(2-) <=> starch + phosphate | intracellular | 2.4.1.1 | FPR_12120 or FPR_21480 | -
1,4-alpha-D-Glucan:1,4-alpha-D-glucan 4-alpha-D-glycosyltransferase | maltose <=> D-glucopyranose + linear maltodextrin | intracellular | 2.4.1.25 | FPR_10020 or FPR_24180 or FPR_07280 | -
alpha,alpha-Trehalose-6-phosphate phosphoglucohydrolase | H2O + alpha,alpha-trehalose 6-phosphate(2-) <=> D-glucopyranose + beta-D-glucose 6-phosphate(2-) | intracellular | 3.2.1.122, 3.2.1.93 | FPR_08860 | -
Maltose-6'-phosphate 6-phosphoglucohydrolase | H2O + maltose 6'-phosphate(2-) <=> D-glucopyranose + beta-D-glucose 6-phosphate(2-) | intracellular | 3.2.1.122 | FPR_08860 | -
ATP:alpha-D-glucose 6-phosphotransferase | H(+) + alpha-D-glucose 6-phosphate(2-) + ADP <=> ATP + alpha-D-glucose | intracellular | 2.7.1.1, 2.7.1.2 | FPR_16210 or FPR_18470 | -
sucrose alpha-glucohydrolase | sucrose + H2O <=> beta-D-fructofuranose + alpha-D-glucose | intracellular | 3.2.1.20, 3.2.1.21, 3.2.1.22, 3.2.1.26, 3.2.1.48 | FPR_07280 | -
D-Glucoside glucohydrolase | H2O + D-glucoside <=> a primary alcohol + alpha-D-glucose | intracellular | 3.2.1.21 | FPR_09740 or FPR_09750 | -
beta-D-glucuronoside glucuronosohydrolase | acceptor beta-D-glucuronoside + H2O <=> D-glucopyranuronate + a primary alcohol | intracellular | 3.2.1.31 | FPR_25320 | -
maltose glucohydrolase | maltose + H2O <=> 2 alpha-D-glucose | intracellular | 3.2.1.20 | FPR_07280 or FPR_10020 or FPR_24180 | -
alpha-D-Glucose 6-phosphate phosphohydrolase | H2O + alpha-D-glucose 6-phosphate(2-) <=> phosphate + alpha-D-glucose | intracellular | 3.1.3.9 | FPR_16210 or FPR_18470 | -
ATP:D-fructose 6-phosphotransferase | H(+) + ADP + beta-D-fructofuranose 6-phosphate(2-) <=> beta-D-fructofuranose + ATP | intracellular | 2.7.1.1, 2.7.1.4 | FPR_01340 | -
Pectin pectylhydrolase | H2O + a pectin <=> methanol + Pectate | intracellular | 3.1.1.11 | FPR_11220 | -
cellobiose glucohydrolase | H2O + cellobiose <=> 2 beta-D-glucose | intracellular | 3.2.1.21 | FPR_09740 or FPR_09750 | -
1,4-beta-D-Glucan glucohydrolase | H2O + Cellulose <=> beta-D-glucose + Cellulose | intracellular | 3.2.1.21 | FPR_09740 or FPR_09750 | -
R02780 | 2 H(+) + alpha,alpha-trehalose 6-phosphate(2-) + Protein histidine <=> alpha,alpha-trehalose + Protein N(pi)-phospho-L-histidine | intracellular | 2.7.1.69 | FPR_18570 | -
Protein-N(pai)-phosphohistidine:sugar N(pai)-phosphotransferase | 2 H(+) + maltose 6'-phosphate(2-) + Protein histidine <=> maltose + Protein N(pi)-phospho-L-histidine | intracellular | 2.7.1.69 | FPR_08870 or FPR_18570 | -

Genes: FPR_06520, FPR_17190, FPR_27610, FPR_28530, FPR_16210, FPR_18470, FPR_25320, FPR_24280, FPR_11220, FPR_01340, FPR_09740, FPR_09750, FPR_08860, FPR_07280, FPR_13480, FPR_13490, FPR_13510, FPR_10020, FPR_24180, FPR_12120, FPR_21480, FPR_13470, FPR_18570, FPR_08870

Subsystem: Starch and sucrose metabolism